Ubiquinone and other terpenoid-quinone biosynthesis in Chlamydia trachomatis L2/434/Bu(f)
Subsystem of Path2Models BMID000000142811, a genome-scale metabolic model of Chlamydia trachomatis L2/434/Bu(f). It holds 6 reactions and 1 gene.
The model assigns no subsystems; reactions are grouped by the KEGG pathway of their KEGG reaction, so a group may be only a fragment of its pathway. Arrows are two-way because the pipeline did not curate directions.

1. S-adenosyl-L-methionine:3-(all-trans-octaprenyl)benzene-1,2-diol 2-O-methyltransferase, EC 2.1.1.222, 2.1.1.64
   H(+) + 2-methoxy-6-(all-trans-octaprenyl)phenol + S-adenosyl-L-homocysteine <=> S-adenosyl-L-methionine + 3-(all-trans-octaprenyl)benzene-1,2-diol  (intracellular)

2. R04987, EC 1.14.13.-
   3-(all-trans-octaprenyl)benzene-1,2-diol + H2O + NADP(+) <=> H(+) + 2-octaprenylphenol + dioxygen + NADPH  (intracellular)

3. 3-octaprenyl-4-hydroxybenzoate carboxy-lyase, EC 4.1.1.-
   H(+) + 4-hydroxy-3-octaprenylbenzoate <=> CO(2) + 2-octaprenylphenol  (intracellular)
   Genes: MetaCyc_GJU4_231_MONOMER

4. R05616, EC 2.5.1.-, 2.5.1.39
   all-trans-Hexaprenyl diphosphate + 4-hydroxybenzoate <=> diphosphate(3-) + 3-hexaprenyl-4-hydroxybenzoate  (intracellular)

5. solanesyl-diphosphate:4-hydroxybenzoate nonaprenyltransferase, EC 2.5.1.39
   H(+) + diphosphate(3-) + nonaprenyl-4-hydroxybenzoate <=> 4-hydroxybenzoate + Solanesyl diphosphate  (intracellular)

6. all-trans-octaprenyl-diphosphate:4-hydroxybenzoate 3-octaprenyltransferase, EC 2.5.1.-, 2.5.1.39
   4-hydroxybenzoate + all-trans-Octaprenyl diphosphate <=> diphosphate(3-) + 4-hydroxy-3-octaprenylbenzoate  (intracellular)